AGORA2 Helicobacter pylori HP250BFiV: Purine catabolism
Organism: Helicobacter pylori HP250BFiV
11 reactions and 7 genes.
Reactions are grouped by the subsystem they have in other AGORA2 strains.

reaction | equation | compartment | EC | gene rule | PMID
5HISAH: 5-Hydroxyisourate amidohydrolase | 5-Hydroxyisourate + Water <-> 5-Hydroxy-2-oxo-4-ureido-2,5-dihydro-1H-imidazole-5-carboxylate + proton | cytoplasm | - | HMPREF1446_RS08130 or HMPREF1446_RS04885 | -
NTD11: 5-Nucleotidase (IMP) | Water + IMP -> Inosine + hydrogenphosphate | cytoplasm | 3.1.3.5, 3.1.3.99 | WP_001950188.1 | -
PUNP5: Purine-Nucleoside Phosphorylase (Inosine) | Inosine + hydrogenphosphate <-> Hypoxanthine + alpha-D-Ribose 1-phosphate | cytoplasm | 2.4.2.1, 2.4.2.15 | HMPREF1446_RS03385 or WP_001949649.1 | -
PUNP6: Purine-Nucleoside Phosphorylase (Deoxyinosine) | Deoxyinosine + hydrogenphosphate <-> 2-Deoxy-D-ribose 1-phosphate + Hypoxanthine | cytoplasm | 2.4.2.1, 2.4.2.4 | HMPREF1446_RS03385 or WP_001949649.1 | -
PUNP2: Purine-Nucleoside Phosphorylase (Deoxyadenosine) | 2-deoxyadenosine + hydrogenphosphate <-> 2-Deoxy-D-ribose 1-phosphate + Adenine | cytoplasm | 2.4.2.1 | HMPREF1446_RS03385 or WP_001949649.1 | -
PUNP4: Purine-Nucleoside Phosphorylase (Deoxyguanosine) | Deoxyguanosine + hydrogenphosphate <-> 2-Deoxy-D-ribose 1-phosphate + Guanine | cytoplasm | 2.4.2.1, 2.4.2.4 | HMPREF1446_RS03385 or WP_001949649.1 | -
PUNP3: Purine-Nucleoside Phosphorylase (Guanosine) | Guanosine + hydrogenphosphate <-> Guanine + alpha-D-Ribose 1-phosphate | cytoplasm | 2.4.2.1, 2.4.2.15 | HMPREF1446_RS03385 or WP_001949649.1 | -
PNSDOPRT: Purine nucleoside:orthophosphate ribosyltransferase | Nebularine + hydrogenphosphate <-> Purine + alpha-D-Ribose 1-phosphate | cytoplasm | - | WP_001949649.1 | -
UICH: 5-Ureido-4-imidazole carboxylate hydrolase | 5-Ureido-4-imidazole carboxylate + Water + 2 proton <-> 4-Amino-5-imidazolecarboxylic acid + Carbon dioxide + Ammonium | cytoplasm | - | HMPREF1446_RS07505 | -
URDGLYAH: Ureidoglycine aminohydrolase | Water + Ureidoglycine <-> Ammonium + (-)-Ureidoglycolate | cytoplasm | 3.5.3.26 | HMPREF1446_RS07505 | -
XPPTr: Xanthine phosphoribosyltransferase, reversible | Diphosphate + Xanthosine 5-phosphate <-> 5-Phospho-alpha-D-ribose 1-diphosphate + Xanthine | cytoplasm | 2.4.2.22, 2.4.2.8 | HMPREF1446_RS05545 | -

Genes: HMPREF1446_RS08130, HMPREF1446_RS04885, WP_001950188.1, WP_001949649.1, HMPREF1446_RS03385, HMPREF1446_RS07505, HMPREF1446_RS05545